One subsystem of HOT1A3_5OrMore_gapfill_model_SEED_model (wosnat/HOT1A3-model), a genome-scale metabolic model of an organism or community that the file does not name: 4 reactions and 3 genes.
The model file names no subsystems; reactions are grouped by the subsystem or pathway that their identifiers have in BiGG, VMH, KEGG or MetaCyc, so a group may be only a fragment of its pathway.

- H2O + D-fructose-1,6-bisphosphate => Phosphate + D-fructose-6-phosphate in the cytosol_0. D-Fructose-1,6-bisphosphate 1-phosphohydrolase (EC 3.1.3.11), encoded by ACZ81_RS00890.
- NAD + S-(Hydroxymethyl)glutathione <=> NADH + H+ + S-Formylglutathione in the cytosol_0. S-(hydroxymethyl)glutathione dehydrogenase (EC 1.-.-.-, 1.1.1.284), encoded by ACZ81_RS15075.
- H2O + S-Formylglutathione <=> GSH + Formate + H+ in the cytosol_0. S-Formylglutathione hydrolase (EC 3.1.2.12), encoded by ACZ81_RS16350.
- GSH + Formaldehyde <=> S-(Hydroxymethyl)glutathione in the cytosol_0. S-(hydroxymethyl)glutathione synthase (EC 4.4.1.22), encoded by unknown gene.

Genes: ACZ81_RS00890, ACZ81_RS15075, ACZ81_RS16350

Subsystem: Methane metabolism